Cardiolipin Biosynthesis CL(18:2(9Z,12Z)/18:0/18:4(6Z,9Z,12Z,15Z)/22:6(4Z,7Z,10Z,13Z,16Z,19Z)) (SMP0217290)

Organism: Homo sapiens
Category: Metabolite Pathway / Metabolic

Description
Cardiolipin (CL) is an important component of the inner mitochondrial membrane where it constitutes about 20% of the total lipid composition. It is essential for the optimal function of numerous enzymes that are involved in mitochondrial energy metabolism (Wikipedia). Cardiolipin biosynthesis occurs mainly in the mitochondria, but there also exists an alternative synthesis route for CDP-diacylglycerol that takes place in the endoplasmic reticulum. This second route may supplement this pathway. All membrane-localized enzymes are coloured dark green in the image. First, dihydroxyacetone phosphate (or glycerone phosphate) from glycolysis is used by the cytosolic enzyme glycerol-3-phosphate dehydrogenase [NAD(+)] to synthesize sn-glycerol 3-phosphate. Second, the mitochondrial outer membrane enzyme glycerol-3-phosphate acyltransferase esterifies an acyl-group to the sn-1 position of sn-glycerol 3-phosphate to form 1-acyl-sn-glycerol 3-phosphate (lysophosphatidic acid or LPA). Third, the enzyme 1-acyl-sn-glycerol-3-phosphate acyltransferase converts LPA into phosphatidic acid (PA or 1,2-diacyl-sn-glycerol 3-phosphate) by esterifying an acyl-group to the sn-2 position of the glycerol backbone. PA is then transferred to the inner mitochondrial membrane to continue cardiolipin synthesis. Fourth, magnesium-dependent phosphatidate cytidylyltransferase catalyzes the conversion of PA into CDP-diacylglycerol. Fifth, CDP-diacylglycerol--glycerol-3-phosphate 3-phosphatidyltransferase synthesizes phosphatidylglycerophosphate (PGP). Sixth, phosphatidylglycerophosphatase and protein-tyrosine phosphatase dephosphorylates PGP to form phosphatidylglycerol (PG). Last, cardiolipin synthase catalyzes the synthesis of cardiolipin by transferring a phosphatidyl group from a second CDP-diacylglycerol to PG. It requires a divalent metal cation cofactor.

References
PMID 24549054, PMID 7772607, PMID 14702039, PMID 17974005, PMID 15164054